De Novo Triacylglycerol Biosynthesis TG(15:0/20:5(5Z,8Z,11Z,14Z,17Z)/24:0) (SMP0073824, PW074840)

Organism: Bos taurus
Category: Metabolic

Summary
A triglyceride (TG, triacylglycerol, TAG, or triacylglyceride) is an ester derived from glycerol and three fatty acids. Triglycerides are the main constituents of body fat in humans and other animals, as well as vegetable fat. They are also present in the blood to enable the bidirectional transference of adipose fat and blood glucose from the liver, and are a major component of human skin oils (Wikipedia). De novo biosynthesis of triglycerides is also known as the phosphatidic acid pathway, and it is mainly associated with the liver and adipose tissue. All membrane-localized enzymes are coloured dark green in the image. First, dihydroxyacetone phosphate (or glycerone phosphate) from glycolysis is used by the cytosolic enzyme glycerol-3-phosphate dehydrogenase [NAD(+)] to synthesize sn-glycerol 3-phosphate. Second, the mitochondrial outer membrane enzyme glycerol-3-phosphate acyltransferase esterifies an acyl-group to the sn-1 position of sn-glycerol 3-phosphate to form 1-acyl-sn-glycerol 3-phosphate (lysophosphatidic acid or LPA). The next three steps are localized to the endoplasmic reticulum membrane. The enzyme 1-acyl-sn-glycerol-3-phosphate acyltransferase converts LPA into phosphatidic acid (1,2-diacyl-sn-glycerol 3-phosphate) by esterifying an acyl-group to the sn-2 position of the glycerol backbone. Next, magnesium-dependent phosphatidate phosphatase catalyzes the conversion of phosphatidic acid into diacylglycerol. Last, the enzyme diacylglycerol O-acyltransferase synthesizes triacylglycerol from diacylglycerol and a fatty acyl-CoA.

Proteins
Glycerol-3-phosphate dehydrogenase [NAD(+)], cytoplasmic (GPD1, Q5EA88); Dihydroxyacetone phosphate acyltransferase (GNPAT, A4IF87); Lipin 1 (LPIN1, E1BPE8); Diacylglycerol O-acyltransferase 1 (DGAT1, Q8MK44); 1-acyl-sn-glycerol-3-phosphate acyltransferase alpha (AGPAT1, Q95JH2)

Metabolites
Coenzyme A; DG(15:0/20:5(5Z,8Z,11Z,14Z,17Z)/0:0); Dihydroxyacetone phosphate; Eicosapentaenoyl-CoA; Glycerol 3-phosphate; Hydrogen Ion; LPA(15:0/0:0); NAD; NADH; PA(15:0/20:5(5Z,8Z,11Z,14Z,17Z)); Pentadecanoyl-CoA; Phosphate; TG(15:0/20:5(5Z,8Z,11Z,14Z,17Z)/24:0); Tetracosanoyl-CoA; Water

Reactions
1. NADH + Dihydroxyacetone phosphate + Hydrogen Ion => NAD + Glycerol 3-phosphate; enzyme: Glycerol-3-phosphate dehydrogenase [NAD(+)], cytoplasmic (GPD1)
2. Pentadecanoyl-CoA + Glycerol 3-phosphate => Coenzyme A + LPA(15:0/0:0); enzyme: Dihydroxyacetone phosphate acyltransferase (GNPAT)
3. Transport: LPA(15:0/0:0) [Mitochondrial Outer Membrane] => LPA(15:0/0:0) [Endoplasmic Reticulum Membrane]
4. Eicosapentaenoyl-CoA + LPA(15:0/0:0) => Coenzyme A + PA(15:0/20:5(5Z,8Z,11Z,14Z,17Z)); enzyme: 1-acyl-sn-glycerol-3-phosphate acyltransferase alpha (AGPAT1)
5. Water + PA(15:0/20:5(5Z,8Z,11Z,14Z,17Z)) => DG(15:0/20:5(5Z,8Z,11Z,14Z,17Z)/0:0) + Phosphate; enzyme: Lipin 1 (LPIN1)
6. Tetracosanoyl-CoA + DG(15:0/20:5(5Z,8Z,11Z,14Z,17Z)/0:0) => Coenzyme A + TG(15:0/20:5(5Z,8Z,11Z,14Z,17Z)/24:0); enzyme: Diacylglycerol O-acyltransferase 1 (DGAT1)

Linked pathways
Glycolysis via Dihydroxyacetone phosphate